erythritol biosynthesis I in an organism or community that the file does not name
Subsystem of Faecimonas_intestinavium_corn_gapFilled_adapted (ParkinsonLab/Chicken_microbiome), a genome-scale metabolic model of an organism or community that the file does not name. It holds 4 reactions and 2 genes.

1. Ethanol:NADP+ oxidoreductase, EC 1.1.1.2
   NADP + Ethanol <-> H+ + Acetaldehyde + NADPH  (cytosol)
   Genes: k141_595_3401_4549 or k141_610_11581_14142

2. Glycerol:NADP+ oxidoreductase, EC 1.1.1.2
   NADP + Glycerol <-> H+ + NADPH + D-Glyceraldehyde  (cytosol)
   Genes: k141_610_11581_14142

3. indole-3-ethanol:NADP+ oxidoreductase, EC 1.1.1.2
   NADP + Tryptophol <-> H+ + NADPH + Indoleacetaldehyde  (cytosol)
   Genes: k141_595_3401_4549 or k141_610_11581_14142

4. 6-Hydroxyhexanoate:NADP+ oxidoreductase, EC 1.1.1.2
   NADP + 6-Hydroxyhexanoate <-> H+ + NADPH + 6-Oxohexanoate  (cytosol)
   Genes: k141_595_3401_4549 or k141_610_11581_14142